One subsystem of Lactobacillus salivarius strain KLF004 (Tjmoutinho/Lactobacillus), a genome-scale metabolic model of Ligilactobacillus salivarius: 3 reactions and 2 genes.
The model file names no subsystems; reactions are grouped by the subsystem or pathway that their identifiers have in BiGG, VMH, KEGG or MetaCyc, so a group may be only a fragment of its pathway.

- H2O + NADP + 5-(2'-Formylethyl)-4,6-dihydroxypicolinate <-> NADPH + 2 H+ + 5-(2'-Carboxyethyl)-4,6-dihydroxypicolinate in the cytosol. rxn03366 (EC 1.2.1.-), encoded by 1624__SBML_DOTZSBML_DOT__peg_._317.
- H2O + NAD + 5-(2'-Formylethyl)-4,6-dihydroxypicolinate <-> NADH + 2 H+ + 5-(2'-Carboxyethyl)-4,6-dihydroxypicolinate in the cytosol. rxn03365 (EC 1.2.1.-), encoded by 1624__SBML_DOTZSBML_DOT__peg_._317.
- H2O + Indole-3-acetamide -> NH3 + Indoleacetate in the cytosol. Indole-3-acetamide amidohydrolase (EC 3.5.1.4), encoded by 1624__SBML_DOTZSBML_DOT__peg_._593.

Genes: 1624__SBML_DOTZSBML_DOT__peg_._317, 1624__SBML_DOTZSBML_DOT__peg_._593

Subsystem: Tryptophan metabolism